One subsystem of AGORA2 Escherichia coli 2770900, a genome-scale metabolic model of Escherichia coli 2770900, version 2.01: 1158 reactions (part 6 of 6).

reaction | equation | compartment | EC | gene rule | PMID
SCH 488128 diffusion extracellular to periplasm | SCH 488128 [extracellular space] <-> SCH 488128 [periplasm] | several | - | - | -
Glucuronate transport in via proton symport SCH 488128, periplasmatic | H+ [periplasm] + SCH 488128 [periplasm] -> H+ [cytosol] + SCH 488128 [cytosol] | several | - | - | -
SCH 57871 Glucuronide diffusion extracellular to periplasm | SCH 57871 Glucuronide [extracellular space] <-> SCH 57871 Glucuronide [periplasm] | several | - | - | -
Glucuronate transport in via proton symport SCH 57871 Glucuronide, periplasmatic | H+ [periplasm] + SCH 57871 Glucuronide [periplasm] -> H+ [cytosol] + SCH 57871 Glucuronide [cytosol] | several | - | - | -
beta-glucuronidase reaction product export SCH 57871, periplasmatic | SCH 57871 [cytosol] -> SCH 57871 [periplasm] | several | - | - | -
SCH 57871 diffusion extracellular to periplasm | SCH 57871 [extracellular space] <-> SCH 57871 [periplasm] | several | - | - | -
selenite diffusion extracellular to periplasm | selenite [extracellular space] <-> selenite [periplasm] | several | - | - | -
selenate diffusion extracellular to periplasm | selenate [extracellular space] <-> selenate [periplasm] | several | - | - | -
D-serine diffusion extracellular to periplasm | D-serine [extracellular space] <-> D-serine [periplasm] | several | - | - | -
d_Serine transport via proton symport, periplasmatic | H+ [periplasm] + D-serine [periplasm] <-> H+ [cytosol] + D-serine [cytosol] | several | - | - | -
L-serine diffusion extracellular to periplasm | L-serine [extracellular space] <-> L-serine [periplasm] | several | - | - | -
Major Facilitator (Mfs) Tcdb:2.A.18.8.1, periplasmatic | H+ [periplasm] + L-serine [periplasm] -> H+ [cytosol] + L-serine [cytosol] | several | - | - | -
Major Facilitator (Mfs) Tcdb:2.A.1.44.1, periplasmatic | L-serine [periplasm] <-> L-serine [cytosol] | several | - | - | -
Nw 1689 Acyl Glucuronide diffusion extracellular to periplasm | Nw 1689 Acyl Glucuronide [extracellular space] <-> Nw 1689 Acyl Glucuronide [periplasm] | several | - | - | -
Glucuronate transport in via proton symport Nw 1689 Acyl Glucuronide, periplasmatic | H+ [periplasm] + Nw 1689 Acyl Glucuronide [periplasm] -> H+ [cytosol] + Nw 1689 Acyl Glucuronide [cytosol] | several | - | - | -
beta-glucuronidase reaction product export Nw 1689 (N-Dealkylated Safinamide), periplasmatic | Nw 1689 (N-Dealkylated Safinamide) [cytosol] -> Nw 1689 (N-Dealkylated Safinamide) [periplasm] | several | - | - | -
Nw 1689 (N-Dealkylated Safinamide) diffusion extracellular to periplasm | Nw 1689 (N-Dealkylated Safinamide) [extracellular space] <-> Nw 1689 (N-Dealkylated Safinamide) [periplasm] | several | - | - | -
Sulfathiazole Glucuronide diffusion extracellular to periplasm | Sulfathiazole Glucuronide [extracellular space] <-> Sulfathiazole Glucuronide [periplasm] | several | - | - | -
Glucuronate transport in via proton symport Sulfathiazole Glucuronide, periplasmatic | H+ [periplasm] + Sulfathiazole Glucuronide [periplasm] -> H+ [cytosol] + Sulfathiazole Glucuronide [cytosol] | several | - | - | -
beta-glucuronidase reaction product export Sulfathiazole, periplasmatic | Sulfathiazole [cytosol] -> Sulfathiazole [periplasm] | several | - | - | -
Sulfathiazole diffusion extracellular to periplasm | Sulfathiazole [extracellular space] <-> Sulfathiazole [periplasm] | several | - | - | -
Siroheme diffusion extracellular to periplasm | Siroheme [extracellular space] <-> Siroheme [periplasm] | several | - | - | -
Siroheme transport via ABC system, periplasmatic | ATP [cytosol] + H2O [cytosol] + Siroheme [periplasm] -> ADP [cytosol] + H+ [cytosol] + phosphate [cytosol] + Siroheme [cytosol] | several | - | - | -
simvastatin-acyl-glucuronide diffusion extracellular to periplasm | simvastatin-acyl-glucuronide [extracellular space] <-> simvastatin-acyl-glucuronide [periplasm] | several | - | - | -
Glucuronate transport in via proton symport simvastatin-acyl-glucuronide, periplasmatic | H+ [periplasm] + simvastatin-acyl-glucuronide [periplasm] -> H+ [cytosol] + simvastatin-acyl-glucuronide [cytosol] | several | - | - | -
2-Sulfamoylacetylphenol Glucuronide diffusion extracellular to periplasm | 2-Sulfamoylacetylphenol Glucuronide [extracellular space] <-> 2-Sulfamoylacetylphenol Glucuronide [periplasm] | several | - | - | -
Glucuronate transport in via proton symport 2-Sulfamoylacetylphenol Glucuronide, periplasmatic | H+ [periplasm] + 2-Sulfamoylacetylphenol Glucuronide [periplasm] -> H+ [cytosol] + 2-Sulfamoylacetylphenol Glucuronide [cytosol] | several | - | - | -
beta-glucuronidase reaction product export 2-Sulfamoylacetylphenol, periplasmatic | 2-Sulfamoylacetylphenol [cytosol] -> 2-Sulfamoylacetylphenol [periplasm] | several | - | - | -
2-Sulfamoylacetylphenol diffusion extracellular to periplasm | 2-Sulfamoylacetylphenol [extracellular space] <-> 2-Sulfamoylacetylphenol [periplasm] | several | - | - | -
beta-glucuronidase reaction product export simvastatin dihydroxy acid form, periplasmatic | simvastatin dihydroxy acid form [cytosol] -> simvastatin dihydroxy acid form [periplasm] | several | - | - | -
simvastatin dihydroxy acid form diffusion extracellular to periplasm | simvastatin dihydroxy acid form [extracellular space] <-> simvastatin dihydroxy acid form [periplasm] | several | - | - | -
SN38 glucuronide diffusion extracellular to periplasm | SN38 glucuronide [extracellular space] <-> SN38 glucuronide [periplasm] | several | - | - | -
Glucuronate transport in via proton symport SN38 glucuronide, periplasmatic | H+ [periplasm] + SN38 glucuronide [periplasm] -> H+ [cytosol] + SN38 glucuronide [cytosol] | several | - | - | -
beta-glucuronidase reaction product export SN-38 (active metabolite of irinotecan), periplasmatic | SN-38 [cytosol] -> SN-38 [periplasm] | several | - | - | -
SN-38 diffusion extracellular to periplasm | SN-38 [extracellular space] <-> SN-38 [periplasm] | several | - | - | -
sulfate diffusion extracellular to periplasm | sulfate [extracellular space] <-> sulfate [periplasm] | several | - | - | -
sulfate transport in via proton symport, periplasmatic | H+ [periplasm] + sulfate [periplasm] <-> H+ [cytosol] + sulfate [cytosol] | several | - | - | -
sulfate transport via ABC system, periplasmatic | ATP [cytosol] + H2O [cytosol] + sulfate [periplasm] -> ADP [cytosol] + H+ [cytosol] + phosphate [cytosol] + sulfate [cytosol] | several | 3.6.3.25 | - | -
Spermidine diffusion extracellular to periplasm | Spermidine [extracellular space] <-> Spermidine [periplasm] | several | - | - | -
spermidine transport via ABC system, periplasmatic | ATP [cytosol] + H2O [cytosol] + Spermidine [periplasm] -> ADP [cytosol] + H+ [cytosol] + phosphate [cytosol] + Spermidine [cytosol] | several | 3.6.3.31 | - | -
Sulfinpyrazone Glucuronide diffusion extracellular to periplasm | Sulfinpyrazone Glucuronide [extracellular space] <-> Sulfinpyrazone Glucuronide [periplasm] | several | - | - | -
Glucuronate transport in via proton symport Sulfinpyrazone Glucuronide, periplasmatic | H+ [periplasm] + Sulfinpyrazone Glucuronide [periplasm] -> H+ [cytosol] + Sulfinpyrazone Glucuronide [cytosol] | several | - | - | -
Sulfinpyrazone Sulfone Glucuronide diffusion extracellular to periplasm | Sulfinpyrazone Sulfone Glucuronide [extracellular space] <-> Sulfinpyrazone Sulfone Glucuronide [periplasm] | several | - | - | -
Glucuronate transport in via proton symport Sulfinpyrazone Sulfone Glucuronide, periplasmatic | H+ [periplasm] + Sulfinpyrazone Sulfone Glucuronide [periplasm] -> H+ [cytosol] + Sulfinpyrazone Sulfone Glucuronide [cytosol] | several | - | - | -
beta-glucuronidase reaction product export Sulfinpyrazone Sulfone, periplasmatic | Sulfinpyrazone Sulfone [cytosol] -> Sulfinpyrazone Sulfone [periplasm] | several | - | - | -
Sulfinpyrazone Sulfone diffusion extracellular to periplasm | Sulfinpyrazone Sulfone [extracellular space] <-> Sulfinpyrazone Sulfone [periplasm] | several | - | - | -
beta-glucuronidase reaction product export Sulfinpyrazone, periplasmatic | Sulfinpyrazone [cytosol] -> Sulfinpyrazone [periplasm] | several | - | - | -
Sulfinpyrazone diffusion extracellular to periplasm | Sulfinpyrazone [extracellular space] <-> Sulfinpyrazone [periplasm] | several | - | - | -
Sitagliptin M3 (Ether Glucuronide Conjugate Of A Hydroxylated Derivative) diffusion extracellular to periplasm | Sitagliptin M3 (Ether Glucuronide Conjugate Of A Hydroxylated Derivative) [extracellular space] <-> Sitagliptin M3 (Ether Glucuronide Conjugate Of A Hydroxylated Derivative) [periplasm] | several | - | - | -
Glucuronate transport in via proton symport Sitagliptin M3 (Ether Glucuronide Conjugate Of A Hydroxylated Derivative), periplasm... <Preview truncated at 128 characters> | H+ [periplasm] + Sitagliptin M3 (Ether Glucuronide Conjugate Of A Hydroxylated Derivative) [periplasm] -> H+ [cytosol] + Sitagliptin M3 (Ether Glucuronide Conjugate Of A Hydroxylated Derivative) [cytosol] | several | - | - | -
Sitagliptin M4 (N-Carbomyl Glucuronide Conjugate) diffusion extracellular to periplasm | Sitagliptin M4 (N-Carbomyl Glucuronide Conjugate) [extracellular space] <-> Sitagliptin M4 (N-Carbomyl Glucuronide Conjugate) [periplasm] | several | - | - | -
Glucuronate transport in via proton symport Sitagliptin M4 (N-Carbomyl Glucuronide Conjugate), periplasmatic | H+ [periplasm] + Sitagliptin M4 (N-Carbomyl Glucuronide Conjugate) [periplasm] -> H+ [cytosol] + Sitagliptin M4 (N-Carbomyl Glucuronide Conjugate) [cytosol] | several | - | - | -
beta-glucuronidase reaction product export Sitagliptin, periplasmatic | Sitagliptin [cytosol] -> Sitagliptin [periplasm] | several | - | - | -
Sitagliptin diffusion extracellular to periplasm | Sitagliptin [extracellular space] <-> Sitagliptin [periplasm] | several | - | - | -
Stachyose diffusion extracellular to periplasm | Stachyose [extracellular space] <-> Stachyose [periplasm] | several | - | - | -
stachyose transport via ABC system (import), periplasmatic | ATP [cytosol] + H2O [cytosol] + Stachyose [periplasm] -> ADP [cytosol] + H+ [cytosol] + phosphate [cytosol] + Stachyose [cytosol] | several | - | - | -
Sucrose diffusion extracellular to periplasm | Sucrose [extracellular space] <-> Sucrose [periplasm] | several | - | - | -
sucrose transport via PEP:Pyr PTS, periplasmatic | Phosphoenolpyruvate [cytosol] + Sucrose [periplasm] -> Pyruvate [cytosol] + Sucrose 6-phosphate [cytosol] | several | - | - | -
sulfoacetate diffusion extracellular to periplasm | sulfoacetate [extracellular space] <-> sulfoacetate [periplasm] | several | - | - | -
sulfoacetate transport via ABC system, periplasmatic | ATP [cytosol] + H2O [cytosol] + sulfoacetate [periplasm] -> ADP [cytosol] + H+ [cytosol] + phosphate [cytosol] + sulfoacetate [cytosol] | several | - | - | -
S-4-Hydroxywarfarin Glucuronate diffusion extracellular to periplasm | S-4-Hydroxywarfarin Glucuronate [extracellular space] <-> S-4-Hydroxywarfarin Glucuronate [periplasm] | several | - | - | -
Glucuronate transport in via proton symport S-4-Hydroxywarfarin Glucuronate, periplasmatic | S-4-Hydroxywarfarin Glucuronate [periplasm] + H+ [periplasm] -> S-4-Hydroxywarfarin Glucuronate [cytosol] + H+ [cytosol] | several | - | - | -
beta-glucuronidase reaction product export S-4-Hydroxywarfarin, periplasmatic | S-4-Hydroxywarfarin [cytosol] -> S-4-Hydroxywarfarin [periplasm] | several | - | - | -
S-4-Hydroxywarfarin diffusion extracellular to periplasm | S-4-Hydroxywarfarin [extracellular space] <-> S-4-Hydroxywarfarin [periplasm] | several | - | - | -
S-6-Hydroxywarfarin Glucuronate diffusion extracellular to periplasm | S-6-Hydroxywarfarin Glucuronate [extracellular space] <-> S-6-Hydroxywarfarin Glucuronate [periplasm] | several | - | - | -
Glucuronate transport in via proton symport S-6-Hydroxywarfarin Glucuronate, periplasmatic | S-6-Hydroxywarfarin Glucuronate [periplasm] + H+ [periplasm] -> S-6-Hydroxywarfarin Glucuronate [cytosol] + H+ [cytosol] | several | - | - | -
beta-glucuronidase reaction product export S-6-Hydroxywarfarin, periplasmatic | S-6-Hydroxywarfarin [cytosol] -> S-6-Hydroxywarfarin [periplasm] | several | - | - | -
S-6-Hydroxywarfarin diffusion extracellular to periplasm | S-6-Hydroxywarfarin [extracellular space] <-> S-6-Hydroxywarfarin [periplasm] | several | - | - | -
D-Tagaturonate diffusion extracellular to periplasm | D-Tagaturonate [extracellular space] <-> D-Tagaturonate [periplasm] | several | - | - | -
D-Tagaturonate transport via ABC system, periplasmatic | ATP [cytosol] + H2O [cytosol] + D-Tagaturonate [periplasm] -> ADP [cytosol] + H+ [cytosol] + phosphate [cytosol] + D-Tagaturonate [cytosol] | several | - | - | -
N-(2-Methyl-3-Chlorophenyl)-Anthranilic Acid diffusion extracellular to periplasm | N-(2-Methyl-3-Chlorophenyl)-Anthranilic Acid [extracellular space] <-> N-(2-Methyl-3-Chlorophenyl)-Anthranilic Acid [periplasm] | several | - | - | -
Glucuronate transport in via proton symport N-(2-Methyl-3-Chlorophenyl)-Anthranilic Acid, periplasmatic | H+ [periplasm] + N-(2-Methyl-3-Chlorophenyl)-Anthranilic Acid [periplasm] -> H+ [cytosol] + N-(2-Methyl-3-Chlorophenyl)-Anthranilic Acid [cytosol] | several | - | - | -
Taurine diffusion extracellular to periplasm | Taurine [extracellular space] <-> Taurine [periplasm] | several | - | - | -
taurine transport via ABC system, periplasmatic | ATP [cytosol] + H2O [cytosol] + Taurine [periplasm] -> ADP [cytosol] + H+ [cytosol] + phosphate [cytosol] + Taurine [cytosol] | several | 3.6.3.36 | - | -
Taurocholate diffusion extracellular to periplasm | taurocholate [extracellular space] <-> taurocholate [periplasm] | several | - | - | -
taurochenodeoxycholate diffusion extracellular to periplasm | taurochenodeoxycholate [extracellular space] <-> taurochenodeoxycholate [periplasm] | several | - | - | -
Taurodeoxycholic acid diffusion extracellular to periplasm | Taurodeoxycholic acid [extracellular space] <-> Taurodeoxycholic acid [periplasm] | several | - | - | -
Troglitazone Glucuronide diffusion extracellular to periplasm | Troglitazone Glucuronide [extracellular space] <-> Troglitazone Glucuronide [periplasm] | several | - | - | -
Glucuronate transport in via proton symport Troglitazone Glucuronide, periplasmatic | H+ [periplasm] + Troglitazone Glucuronide [periplasm] -> H+ [cytosol] + Troglitazone Glucuronide [cytosol] | several | - | - | -
beta-glucuronidase reaction product export Troglitazone, periplasmatic | Troglitazone [cytosol] -> Troglitazone [periplasm] | several | - | - | -
Troglitazone diffusion extracellular to periplasm | Troglitazone [extracellular space] <-> Troglitazone [periplasm] | several | - | - | -
Tetrahydrofolate secretion, periplasmatic | 5,6,7,8-Tetrahydrofolate [cytosol] -> 5,6,7,8-Tetrahydrofolate [periplasm] | several | - | - | -
5,6,7,8-Tetrahydrofolate diffusion extracellular to periplasm | 5,6,7,8-Tetrahydrofolate [extracellular space] <-> 5,6,7,8-Tetrahydrofolate [periplasm] | several | - | - | -
Thiamin diffusion extracellular to periplasm | Thiamin [extracellular space] <-> Thiamin [periplasm] | several | - | - | -
thiamine transport via ABC system, periplasmatic | ATP [cytosol] + H2O [cytosol] + Thiamin [periplasm] -> ADP [cytosol] + H+ [cytosol] + phosphate [cytosol] + Thiamin [cytosol] | several | - | - | -
Thiamine export via diffusion, periplasmatic | Thiamin [cytosol] -> Thiamin [periplasm] | several | - | - | -
L-threonine diffusion extracellular to periplasm | L-threonine [extracellular space] <-> L-threonine [periplasm] | several | - | - | -
L-threonine reversible transport via proton symport, periplasmatic | H+ [periplasm] + L-threonine [periplasm] <-> H+ [cytosol] + L-threonine [cytosol] | several | - | - | -
beta-glucuronidase reaction product export thiomethyl-sulphoxide-conjugate-acetaminophen, periplasmatic | thiomethyl-sulphoxide-conjugate-acetaminophen [cytosol] -> thiomethyl-sulphoxide-conjugate-acetaminophen [periplasm] | several | - | - | -
thiomethyl-sulphoxide-conjugate-acetaminophen diffusion extracellular to periplasm | thiomethyl-sulphoxide-conjugate-acetaminophen [extracellular space] <-> thiomethyl-sulphoxide-conjugate-acetaminophen [periplasm] | several | - | - | -
Thymidine diffusion extracellular to periplasm | Thymidine [extracellular space] <-> Thymidine [periplasm] | several | - | - | -
Thymidine Transport in via Proton Symport Reversible, periplasmatic | H+ [periplasm] + Thymidine [periplasm] <-> H+ [cytosol] + Thymidine [cytosol] | several | - | - | -
Thymidine Transport in via Sodium Symport, periplasmatic | Sodium [periplasm] + Thymidine [periplasm] -> Sodium [cytosol] + Thymidine [cytosol] | several | - | - | -
beta-glucuronidase reaction product export Tolfenamic Acid 1A, periplasmatic | Tolfenamic Acid 1A [cytosol] -> Tolfenamic Acid 1A [periplasm] | several | - | - | -
Tolfenamic Acid 1A diffusion extracellular to periplasm | Tolfenamic Acid 1A [extracellular space] <-> Tolfenamic Acid 1A [periplasm] | several | - | - | -
beta-glucuronidase reaction product export Tolfenamic Acid 1B, periplasmatic | Tolfenamic Acid 1B [cytosol] -> Tolfenamic Acid 1B [periplasm] | several | - | - | -
Tolfenamic Acid 1B diffusion extracellular to periplasm | Tolfenamic Acid 1B [extracellular space] <-> Tolfenamic Acid 1B [periplasm] | several | - | - | -
beta-glucuronidase reaction product export Tolfenamic Acid 1X, periplasmatic | Tolfenamic Acid 1X [cytosol] -> Tolfenamic Acid 1X [periplasm] | several | - | - | -
Tolfenamic Acid 1X diffusion extracellular to periplasm | Tolfenamic Acid 1X [extracellular space] <-> Tolfenamic Acid 1X [periplasm] | several | - | - | -
beta-glucuronidase reaction product export Tolfenamic Acid 2A, periplasmatic | Tolfenamic Acid 2A [cytosol] -> Tolfenamic Acid 2A [periplasm] | several | - | - | -
Tolfenamic Acid 2A diffusion extracellular to periplasm | Tolfenamic Acid 2A [extracellular space] <-> Tolfenamic Acid 2A [periplasm] | several | - | - | -
beta-glucuronidase reaction product export Tolfenamic Acid 2, periplasmatic | Tolfenamic Acid 2 [cytosol] -> Tolfenamic Acid 2 [periplasm] | several | - | - | -
Tolfenamic Acid 2 diffusion extracellular to periplasm | Tolfenamic Acid 2 [extracellular space] <-> Tolfenamic Acid 2 [periplasm] | several | - | - | -
beta-glucuronidase reaction product export Tolfenamic Acid 3, periplasmatic | Tolfenamic Acid 3 [cytosol] -> Tolfenamic Acid 3 [periplasm] | several | - | - | -
Tolfenamic Acid 3 diffusion extracellular to periplasm | Tolfenamic Acid 3 [extracellular space] <-> Tolfenamic Acid 3 [periplasm] | several | - | - | -
beta-glucuronidase reaction product export Tolfenamic Acid 4, periplasmatic | Tolfenamic Acid 4 [cytosol] -> Tolfenamic Acid 4 [periplasm] | several | - | - | -
Tolfenamic Acid 4 diffusion extracellular to periplasm | Tolfenamic Acid 4 [extracellular space] <-> Tolfenamic Acid 4 [periplasm] | several | - | - | -
N-(2-Hydroxymethyl-3-Chlorophenyl)-Anthranilic Acid  diffusion extracellular to periplasm | N-(2-Hydroxymethyl-3-Chlorophenyl)-Anthranilic Acid [extracellular space] <-> N-(2-Hydroxymethyl-3-Chlorophenyl)-Anthranilic Acid [periplasm] | several | - | - | -
Glucuronate transport in via proton symport N-(2-Hydroxymethyl-3-Chlorophenyl)-Anthranilic Acid, periplasmatic | H+ [periplasm] + N-(2-Hydroxymethyl-3-Chlorophenyl)-Anthranilic Acid [periplasm] -> H+ [cytosol] + N-(2-Hydroxymethyl-3-Chlorophenyl)-Anthranilic Acid [cytosol] | several | - | - | -
N-(2-Hydroxymethyl-3-Chloro-4-Hydroxyphenyl)-Anthranilic Acid  diffusion extracellular to periplasm | N-(2-Hydroxymethyl-3-Chloro-4-Hydroxyphenyl)-Anthranilic Acid [extracellular space] <-> N-(2-Hydroxymethyl-3-Chloro-4-Hydroxyphenyl)-Anthranilic Acid [periplasm] | several | - | - | -
Glucuronate transport in via proton symport N-(2-Hydroxymethyl-3-Chloro-4-Hydroxyphenyl)-Anthranilic Acid, periplasmatic | H+ [periplasm] + N-(2-Hydroxymethyl-3-Chloro-4-Hydroxyphenyl)-Anthranilic Acid [periplasm] -> H+ [cytosol] + N-(2-Hydroxymethyl-3-Chloro-4-Hydroxyphenyl)-Anthranilic Acid [cytosol] | several | - | - | -
N-(2-Formyl-3-Chlorophenyl) Anthranilic Acid  diffusion extracellular to periplasm | N-(2-Formyl-3-Chlorophenyl) Anthranilic Acid [extracellular space] <-> N-(2-Formyl-3-Chlorophenyl) Anthranilic Acid [periplasm] | several | - | - | -
Glucuronate transport in via proton symport N-(2-Formyl-3-Chlorophenyl) Anthranilic Acid, periplasmatic | H+ [periplasm] + N-(2-Formyl-3-Chlorophenyl) Anthranilic Acid [periplasm] -> H+ [cytosol] + N-(2-Formyl-3-Chlorophenyl) Anthranilic Acid [cytosol] | several | - | - | -
Tolfenamic Acid M4A diffusion extracellular to periplasm | Tolfenamic Acid M4A [extracellular space] <-> Tolfenamic Acid M4A [periplasm] | several | - | - | -
Glucuronate transport in via proton symport Tolfenamic Acid M4A, periplasmatic | H+ [periplasm] + Tolfenamic Acid M4A [periplasm] -> H+ [cytosol] + Tolfenamic Acid M4A [cytosol] | several | - | - | -
N-(2-Methyl-3- Chloro-4-Hydroxyphenyl)-Anthranilic Acid  diffusion extracellular to periplasm | N-(2-Methyl-3- Chloro-4-Hydroxyphenyl)-Anthranilic Acid [extracellular space] <-> N-(2-Methyl-3- Chloro-4-Hydroxyphenyl)-Anthranilic Acid [periplasm] | several | - | - | -
Glucuronate transport in via proton symport N-(2-Methyl-3- Chloro-4-Hydroxyphenyl)-Anthranilic Acid, periplasmatic | H+ [periplasm] + N-(2-Methyl-3- Chloro-4-Hydroxyphenyl)-Anthranilic Acid [periplasm] -> H+ [cytosol] + N-(2-Methyl-3- Chloro-4-Hydroxyphenyl)-Anthranilic Acid [cytosol] | several | - | - | -
Tolfenamic Acid M5A diffusion extracellular to periplasm | Tolfenamic Acid M5A [extracellular space] <-> Tolfenamic Acid M5A [periplasm] | several | - | - | -
Glucuronate transport in via proton symport Tolfenamic Acid M5A, periplasmatic | H+ [periplasm] + Tolfenamic Acid M5A [periplasm] -> H+ [cytosol] + Tolfenamic Acid M5A [cytosol] | several | - | - | -
Tolfenamic Acid M5B diffusion extracellular to periplasm | Tolfenamic Acid M5B [extracellular space] <-> Tolfenamic Acid M5B [periplasm] | several | - | - | -
Glucuronate transport in via proton symport Tolfenamic Acid M5B, periplasmatic | H+ [periplasm] + Tolfenamic Acid M5B [periplasm] -> H+ [cytosol] + Tolfenamic Acid M5B [cytosol] | several | - | - | -
N-(2-Methyl-3-Chloro-5-Hydroxyphenyl)-Anthranilic Acid  diffusion extracellular to periplasm | N-(2-Methyl-3-Chloro-5-Hydroxyphenyl)-Anthranilic Acid [extracellular space] <-> N-(2-Methyl-3-Chloro-5-Hydroxyphenyl)-Anthranilic Acid [periplasm] | several | - | - | -
Glucuronate transport in via proton symport N-(2-Methyl-3-Chloro-5-Hydroxyphenyl)-Anthranilic Acid, periplasmatic | H+ [periplasm] + N-(2-Methyl-3-Chloro-5-Hydroxyphenyl)-Anthranilic Acid [periplasm] -> H+ [cytosol] + N-(2-Methyl-3-Chloro-5-Hydroxyphenyl)-Anthranilic Acid [cytosol] | several | - | - | -
beta-glucuronidase reaction product export N-(2-Methyl-3-Chloro-5-Hydroxyphenyl)-Anthranilic Acid, periplasmatic | N-(2-Methyl-3-Chloro-5-Hydroxyphenyl)-Anthranilic Acid [cytosol] -> N-(2-Methyl-3-Chloro-5-Hydroxyphenyl)-Anthranilic Acid [periplasm] | several | - | - | -
N-(2-Carboxy-3-Chlorophenyl)-Anthranilic Acid  diffusion extracellular to periplasm | N-(2-Carboxy-3-Chlorophenyl)-Anthranilic Acid [extracellular space] <-> N-(2-Carboxy-3-Chlorophenyl)-Anthranilic Acid [periplasm] | several | - | - | -
Glucuronate transport in via proton symport N-(2-Carboxy-3-Chlorophenyl)-Anthranilic Acid, periplasmatic | H+ [periplasm] + N-(2-Carboxy-3-Chlorophenyl)-Anthranilic Acid [periplasm] -> H+ [cytosol] + N-(2-Carboxy-3-Chlorophenyl)-Anthranilic Acid [cytosol] | several | - | - | -
N-(2-Methyl-3-Chloro-4-Metoxyphenyl)-Anthranilic Acid  diffusion extracellular to periplasm | N-(2-Methyl-3-Chloro-4-Metoxyphenyl)-Anthranilic Acid [extracellular space] <-> N-(2-Methyl-3-Chloro-4-Metoxyphenyl)-Anthranilic Acid [periplasm] | several | - | - | -
Glucuronate transport in via proton symport N-(2-Methyl-3-Chloro-4-Metoxyphenyl)-Anthranilic Acid, periplasmatic | H+ [periplasm] + N-(2-Methyl-3-Chloro-4-Metoxyphenyl)-Anthranilic Acid [periplasm] -> H+ [cytosol] + N-(2-Methyl-3-Chloro-4-Metoxyphenyl)-Anthranilic Acid [cytosol] | several | - | - | -
beta-glucuronidase reaction product export Tolfenamic Acid, periplasmatic | Tolfenamic Acid [cytosol] -> Tolfenamic Acid [periplasm] | several | - | - | -
Tolfenamic Acid diffusion extracellular to periplasm | Tolfenamic Acid [extracellular space] <-> Tolfenamic Acid [periplasm] | several | - | - | -
Telmisartan Glucuronide diffusion extracellular to periplasm | Telmisartan Glucuronide [extracellular space] <-> Telmisartan Glucuronide [periplasm] | several | - | - | -
Glucuronate transport in via proton symport Telmisartan Glucuronide, periplasmatic | H+ [periplasm] + Telmisartan Glucuronide [periplasm] -> H+ [cytosol] + Telmisartan Glucuronide [cytosol] | several | - | - | -
beta-glucuronidase reaction product export Telmisartan, periplasmatic | Telmisartan [cytosol] -> Telmisartan [periplasm] | several | - | - | -
Telmisartan diffusion extracellular to periplasm | Telmisartan [extracellular space] <-> Telmisartan [periplasm] | several | - | - | -
beta-glucuronidase reaction product export thiomethyl-conjugate-acetaminophen, periplasmatic | thiomethyl-conjugate-acetaminophen [cytosol] -> thiomethyl-conjugate-acetaminophen [periplasm] | several | - | - | -
thiomethyl-conjugate-acetaminophen diffusion extracellular to periplasm | thiomethyl-conjugate-acetaminophen [extracellular space] <-> thiomethyl-conjugate-acetaminophen [periplasm] | several | - | - | -
Trimethylamine N-oxide diffusion extracellular to periplasm | Trimethylamine N-oxide [extracellular space] <-> Trimethylamine N-oxide [periplasm] | several | - | - | -
trimethylamine diffusion extracellular to periplasm | trimethylamine [extracellular space] <-> trimethylamine [periplasm] | several | - | - | -
Tolcapone N-Acetyl Amino Glucuronide diffusion extracellular to periplasm | Tolcapone N-Acetyl Amino Glucuronide [extracellular space] <-> Tolcapone N-Acetyl Amino Glucuronide [periplasm] | several | - | - | -
Glucuronate transport in via proton symport Tolcapone N-Acetyl Amino Glucuronide, periplasmatic | H+ [periplasm] + Tolcapone N-Acetyl Amino Glucuronide [periplasm] -> H+ [cytosol] + Tolcapone N-Acetyl Amino Glucuronide [cytosol] | several | - | - | -
beta-glucuronidase reaction product export Tolcapone N-Acetyl Amino Metabolite, periplasmatic | Tolcapone N-Acetyl Amino Metabolite [cytosol] -> Tolcapone N-Acetyl Amino Metabolite [periplasm] | several | - | - | -
Tolcapone N-Acetyl Amino Metabolite diffusion extracellular to periplasm | Tolcapone N-Acetyl Amino Metabolite [extracellular space] <-> Tolcapone N-Acetyl Amino Metabolite [periplasm] | several | - | - | -
Tolcapone Amine Glucuronide diffusion extracellular to periplasm | Tolcapone Amine Glucuronide [extracellular space] <-> Tolcapone Amine Glucuronide [periplasm] | several | - | - | -
Glucuronate transport in via proton symport Tolcapone Amine Glucuronide, periplasmatic | H+ [periplasm] + Tolcapone Amine Glucuronide [periplasm] -> H+ [cytosol] + Tolcapone Amine Glucuronide [cytosol] | several | - | - | -
beta-glucuronidase reaction product export Tolcapone Amine Derivative, periplasmatic | Tolcapone Amine Derivative [cytosol] -> Tolcapone Amine Derivative [periplasm] | several | - | - | -
Tolcapone Amine Derivative diffusion extracellular to periplasm | Tolcapone Amine Derivative [extracellular space] <-> Tolcapone Amine Derivative [periplasm] | several | - | - | -
Tolcapone 3-Beta-D-Glucuronide diffusion extracellular to periplasm | Tolcapone 3-Beta-D-Glucuronide [extracellular space] <-> Tolcapone 3-Beta-D-Glucuronide [periplasm] | several | - | - | -
Glucuronate transport in via proton symport Tolcapone 3-Beta-D-Glucuronide, periplasmatic | H+ [periplasm] + Tolcapone 3-Beta-D-Glucuronide [periplasm] -> H+ [cytosol] + Tolcapone 3-Beta-D-Glucuronide [cytosol] | several | - | - | -
beta-glucuronidase reaction product export Tolcapone?Ñ?è, periplasmatic | Tolcapone [cytosol] -> Tolcapone [periplasm] | several | - | - | -
Tolcapone?Ñ?è diffusion extracellular to periplasm | Tolcapone [extracellular space] <-> Tolcapone [periplasm] | several | - | - | -
beta-glucuronidase reaction product export Tempol Hydroxylamine, periplasmatic | Tempol Hydroxylamine [cytosol] -> Tempol Hydroxylamine [periplasm] | several | - | - | -
Tempol Hydroxylamine diffusion extracellular to periplasm | Tempol Hydroxylamine [extracellular space] <-> Tempol Hydroxylamine [periplasm] | several | - | - | -
Tempol 1-O-Glucuronide And 4-O-Glucoside diffusion extracellular to periplasm | Tempol 1-O-Glucuronide And 4-O-Glucoside [extracellular space] <-> Tempol 1-O-Glucuronide And 4-O-Glucoside [periplasm] | several | - | - | -
Glucuronate transport in via proton symport Tempol 1-O-Glucuronide And 4-O-Glucoside, periplasmatic | H+ [periplasm] + Tempol 1-O-Glucuronide And 4-O-Glucoside [periplasm] -> H+ [cytosol] + Tempol 1-O-Glucuronide And 4-O-Glucoside [cytosol] | several | - | - | -
Tempol 4-O-Glucuronide diffusion extracellular to periplasm | Tempol 4-O-Glucuronide [extracellular space] <-> Tempol 4-O-Glucuronide [periplasm] | several | - | - | -
Glucuronate transport in via proton symport Tempol 4-O-Glucuronide, periplasmatic | H+ [periplasm] + Tempol 4-O-Glucuronide [periplasm] -> H+ [cytosol] + Tempol 4-O-Glucuronide [cytosol] | several | - | - | -
beta-glucuronidase reaction product export Tempol 4-O-Glucoside, periplasmatic | Tempol 4-O-Glucoside [cytosol] -> Tempol 4-O-Glucoside [periplasm] | several | - | - | -
Tempol 4-O-Glucoside diffusion extracellular to periplasm | Tempol 4-O-Glucoside [extracellular space] <-> Tempol 4-O-Glucoside [periplasm] | several | - | - | -
Trehalose diffusion extracellular to periplasm | Trehalose [extracellular space] <-> Trehalose [periplasm] | several | - | - | -
trehalose transport via PEP:Pyr PTS, periplasmatic | Phosphoenolpyruvate [cytosol] + Trehalose [periplasm] -> Pyruvate [cytosol] + alpha,alpha-Trehalose 6-phosphate [cytosol] | several | 2.7.1.69 | - | -
L-tryptophan diffusion extracellular to periplasm | L-tryptophan [extracellular space] <-> L-tryptophan [periplasm] | several | - | - | -
L-tryptophan reversible transport via proton symport, periplasmatic | H+ [periplasm] + L-tryptophan [periplasm] <-> H+ [cytosol] + L-tryptophan [cytosol] | several | - | - | -
thiomethyl-sulphoxide-acetaminophen-glucuronide diffusion extracellular to periplasm | thiomethyl-sulphoxide-acetaminophen-glucuronide [extracellular space] <-> thiomethyl-sulphoxide-acetaminophen-glucuronide [periplasm] | several | - | - | -
Glucuronate transport in via proton symport thiomethyl-sulphoxide-acetaminophen-glucuronide, periplasmatic | H+ [periplasm] + thiomethyl-sulphoxide-acetaminophen-glucuronide [periplasm] -> H+ [cytosol] + thiomethyl-sulphoxide-acetaminophen-glucuronide [cytosol] | several | - | - | -
thiosulfate(2-) diffusion extracellular to periplasm | thiosulfate(2-) [extracellular space] <-> thiosulfate(2-) [periplasm] | several | - | - | -
thiosulfate transport via ABC system, periplasmatic | ATP [cytosol] + H2O [cytosol] + thiosulfate(2-) [periplasm] -> ADP [cytosol] + H+ [cytosol] + phosphate [cytosol] + thiosulfate(2-) [cytosol] | several | 3.6.3.25 | - | -
tetradecanoate (n-C14:0) diffusion extracellular to periplasm | tetradecanoate (n-C14:0) [extracellular space] <-> tetradecanoate (n-C14:0) [periplasm] | several | - | - | -
Tetradecanoate transport via proton symport, periplasmatic | H+ [periplasm] + tetradecanoate (n-C14:0) [periplasm] -> H+ [cytosol] + tetradecanoate (n-C14:0) [cytosol] | several | - | - | -
L-tyrosine diffusion extracellular to periplasm | L-tyrosine [extracellular space] <-> L-tyrosine [periplasm] | several | - | - | -
L-tyrosine reversible transport via proton symport, periplasmatic | H+ [periplasm] + L-tyrosine [periplasm] <-> H+ [cytosol] + L-tyrosine [cytosol] | several | - | - | -
uracil diffusion extracellular to periplasm | uracil [extracellular space] <-> uracil [periplasm] | several | - | - | -
uracil transport in via proton symport, periplasmatic | H+ [periplasm] + uracil [periplasm] -> H+ [cytosol] + uracil [cytosol] | several | - | - | -
Uridine diffusion extracellular to periplasm | Uridine [extracellular space] <-> Uridine [periplasm] | several | - | - | -
Uridine Transport in via Proton Symport Reversible, periplasmatic | H+ [periplasm] + Uridine [periplasm] <-> H+ [cytosol] + Uridine [cytosol] | several | - | - | -
Uridine Transport in via Sodium Symport, periplasmatic | Sodium [periplasm] + Uridine [periplasm] -> Sodium [cytosol] + Uridine [cytosol] | several | - | - | -
L-valine diffusion extracellular to periplasm | L-valine [extracellular space] <-> L-valine [periplasm] | several | - | - | -
L-valine transport via ABC system, periplasmatic | ATP [cytosol] + H2O [cytosol] + L-valine [periplasm] -> ADP [cytosol] + H+ [cytosol] + phosphate [cytosol] + L-valine [cytosol] | several | - | - | -
L-valine reversible transport via proton symport, periplasmatic | H+ [periplasm] + L-valine [periplasm] <-> H+ [cytosol] + L-valine [cytosol] | several | - | - | -
Xanthine diffusion extracellular to periplasm | Xanthine [extracellular space] <-> Xanthine [periplasm] | several | - | - | -
xanthine transport in via proton symport, periplasmatic | H+ [periplasm] + Xanthine [periplasm] -> H+ [cytosol] + Xanthine [cytosol] | several | - | - | -
aldehydo-D-xylose diffusion extracellular to periplasm | aldehydo-D-xylose [extracellular space] <-> aldehydo-D-xylose [periplasm] | several | - | - | -
D-xylose transport via ABC system, periplasmatic | ATP [cytosol] + H2O [cytosol] + aldehydo-D-xylose [periplasm] -> ADP [cytosol] + H+ [cytosol] + phosphate [cytosol] + aldehydo-D-xylose [cytosol] | several | - | - | -
D-Xylose Reversible Transport, periplasmatic | aldehydo-D-xylose [periplasm] <-> aldehydo-D-xylose [cytosol] | several | - | - | -
Zinc diffusion extracellular to periplasm | Zinc [extracellular space] <-> Zinc [periplasm] | several | - | - | -
zinc transport via ABC system, periplasmatic | ATP [cytosol] + H2O [cytosol] + Zinc [periplasm] -> ADP [cytosol] + H+ [cytosol] + phosphate [cytosol] + Zinc [cytosol] | several | 3.6.3.5 | - | -

Subsystem: Transport, periplasmatic